De Novo Triacylglycerol Biosynthesis TG(a-25:0/i-21:0/i-21:0) (SMP0039545, PW040449)

Organism: Homo sapiens
Category: Metabolite Pathway / Metabolic

Reactions:
1. NADH + Dihydroxyacetone phosphate + Hydrogen Ion => NAD + Glycerol 3-phosphate; enzyme: Glycerol-3-phosphate dehydrogenase [NAD(+)], cytoplasmic (GPD1)
2. Anteisopentacosanoyl-CoA + Glycerol 3-phosphate => Coenzyme A + LPA(a-25:0/0:0); enzyme: Glycerol-3-phosphate acyltransferase 1, mitochondrial (GPAM)
3. LPA(a-25:0/0:0) + Isoheneicosanoyl-CoA => Coenzyme A + PA(a-25:0/i-21:0); enzyme: 1-acyl-sn-glycerol-3-phosphate acyltransferase alpha (AGPAT1)
4. PA(a-25:0/i-21:0) + Water => DG(a-25:0/i-21:0/0:0) + Phosphate; enzyme: Phosphatidate phosphatase LPIN1 (LPIN1)
5. DG(a-25:0/i-21:0/0:0) + Isoheneicosanoyl-CoA => Coenzyme A + TG(a-25:0/i-21:0/i-21:0); enzyme: Diacylglycerol O-acyltransferase 1 (DGAT1)

Linked pathways:
Glycolysis via Dihydroxyacetone phosphate

Proteins:
Glycerol-3-phosphate acyltransferase 1, mitochondrial (GPAM, Q9HCL2); Glycerol-3-phosphate dehydrogenase [NAD(+)], cytoplasmic (GPD1, P21695); 1-acyl-sn-glycerol-3-phosphate acyltransferase alpha (AGPAT1, Q99943); Diacylglycerol O-acyltransferase 1 (DGAT1, O75907); Phosphatidate phosphatase LPIN1 (LPIN1, Q14693)

Metabolites:
Anteisopentacosanoyl-CoA; Coenzyme A; DG(a-25:0/i-21:0/0:0); Dihydroxyacetone phosphate; Glycerol 3-phosphate; Hydrogen Ion; Isoheneicosanoyl-CoA; LPA(a-25:0/0:0); NAD; NADH; PA(a-25:0/i-21:0); Phosphate; TG(a-25:0/i-21:0/i-21:0); Water

Description:
A triglyceride (TG, triacylglycerol, TAG, or triacylglyceride) is an ester derived from glycerol and three fatty acids. Triglycerides are the main constituents of body fat in humans and other animals, as well as vegetable fat. They are also present in the blood to enable the bidirectional transference of adipose fat and blood glucose from the liver, and are a major component of human skin oils. (Wikipedia) De novo biosynthesis of triglycerides is also known as the phosphatidic acid pathway, and it is mainly associated with the liver and adipose tissue. All membrane-localized enzymes are coloured dark green in the image. First, dihydroxyacetone phosphate (or glycerone phosphate) from glycolysis is used by the cytosolic enzyme glycerol-3-phosphate dehydrogenase [NAD(+)] to synthesize sn-glycerol 3-phosphate. Second, the mitochondrial outer membrane enzyme glycerol-3-phosphate acyltransferase esterifies an acyl-group to the sn-1 position of sn-glycerol 3-phosphate to form 1-acyl-sn-glycerol 3-phosphate (lysophosphatidic acid or LPA). The next three steps are localized to the endoplasmic reticulum membrane. The enzyme 1-acyl-sn-glycerol-3-phosphate acyltransferase converts LPA into phosphatidic acid (1,2-diacyl-sn-glycerol 3-phosphate) by esterifying an acyl-group to the sn-2 position of the glycerol backbone. Next, magnesium-dependent phosphatidate phosphatase catalyzes the conversion of phosphatidic acid into diacylglycerol. Last, the enzyme diacylglycerol O-acyltransferase synthesizes triacylglycerol from diacylglycerol and a fatty acyl-CoA.

References:
PMID 18238778, PMID 21873652, PMID 16214399, PMID 8944226, PMID 24549054, PMID 7772607, PMID 14702039, PMID 17974005